A KEGG organism pathway
Organism: Lysobacter sp. FW306-1B-D06B (Prokaryotes > Bacteria > other Gammaproteobacteria > Lysobacter)
Genes are placed on KEGG's reference pathway by orthology. The organism may not use every step.
Only part of this genome's gene assignments is listed here.

[Reactions]
* D-Xylulose <=> D-Xylulose 5-phosphate. ATP + D-Xylulose <=> ADP + D-Xylulose 5-phosphate (R01639, EC 2.7.1.17). Catalysed by xylulokinase: xylB (AAFF32_06210).
* 2-Dehydro-3-deoxy-D-gluconate <=> (4S)-4,6-Dihydroxy-2,5-dioxohexanoate. 2-Dehydro-3-deoxy-D-gluconate + NAD+ <=> (4S)-4,6-Dihydroxy-2,5-dioxohexanoate + NADH + H+ (R01542, EC 1.1.1.127). Catalysed by 2-dehydro-3-deoxy-D-gluconate 5-dehydrogenase: kduD (AAFF32_05450).

This pathway is Pentose and glucuronate interconversions - Lysobacter sp. FW306-1B-D06B.
KEGG pathway lyf00040
Class: Metabolism > Carbohydrate metabolism
